Cardiolipin Biosynthesis CL(12:0/14:1(11Z)/15:1(11Z)/23:1(11Z)) (PW006399)

Organism: Saccharomyces cerevisiae S288C
Source: YMDB

Reactions of these enzymes among the pathway's metabolites:
1. PA(12:0/14:1(11Z)) + Hydrogen Ion + Cytidine triphosphate => Pyrophosphate + CDP-DG(12:0/14:1(11Z)); enzyme: Phosphatidate cytidylyltransferase (CDS1), Phosphatidate cytidylyltransferase, mitochondrial (TAM41)
2. CDP-DG(12:0/14:1(11Z)) + Glycerol 3-phosphate => PGP(16:0/16:0) + Hydrogen Ion + Cytidine monophosphate; enzyme: CDP-diacylglycerol--glycerol-3-phosphate 3-phosphatidyltransferase (PGS1)
3. PGP(16:0/16:0) + water => phosphate + PG(16:0/16:0); enzyme: Phosphatidylglycerophosphatase GEP4, mitochondrial (GEP4)
4. PG(16:0/16:0) + CDP-DG(15:1(11Z)/23:1(11Z)) => Cytidine monophosphate + Hydrogen Ion + CL(12:0/14:1(11Z)/15:1(11Z)/23:1(11Z)); enzyme: Cardiolipin synthase (CRD1)
5. CL(12:0/14:1(11Z)/15:1(11Z)/23:1(11Z)) => 1-MLCL(0:0/16:0/16:0/16:0); enzyme: Cld1p (N1P9W4)
6. 2-MLCL(16:0/16:0/16:0/0:0) => CL(12:0/14:1(11Z)/15:1(11Z)/23:1(11Z)); enzyme: Taz1p (N1NWI7)

Proteins:
Probable 1-acyl-sn-glycerol-3-phosphate acyltransferase (SLC1, YDL052C, P33333); Glycerol-3-phosphate O-acyltransferase 1 (GPT1, YBL011W, P32784); Glycerol-3-phosphate O-acyltransferase 2 (GPT2, YKR067W, P36148); Lysophospholipid acyltransferase (ALE1, YOR175C, Q08548); CDP-diacylglycerol--glycerol-3-phosphate 3-phosphatidyltransferase (PGS1, YCL004W, P25578); Phosphatidate cytidylyltransferase (CDS1, YBR029C, P38221); Cardiolipin synthase (CRD1, YDL142C, Q07560); Lipase 5 (TGL5, YOR081C, Q12043); Lipase 4 (TGL4, YKR089C, P36165); Phosphatidylglycerophosphatase GEP4, mitochondrial (GEP4, YHR100C, P38812); Taz1p (N1NWI7); Cld1p (N1P9W4); Mitochondrial distribution and morphology protein 35 (MDM35, YKL053C-A, O60200); Mitochondrial distribution and morphology protein 10 (MDM10, YAL010C, P18409); Maintenance of mitochondrial morphology protein 1 (MMM1, YLL006W, P41800); Mitochondrial distribution and morphology protein 34 (MDM34, YGL219C, P53083); Phosphatidate cytidylyltransferase, mitochondrial (TAM41, YGR046W, P53230); Protein UPS1, mitochondrial (UPS1, YLR193C, Q05776); Lysophosphatidic acid:oleoyl-CoA acyltransferase 1 (LOA1, YPR139C, Q06508); Mitochondrial distribution and morphology protein 12 (MDM12, YOL009C, Q92328)

Metabolites:
Coenzyme A; Glycerol 3-phosphate; Pyrophosphate; LPA(16:0/0:0); Cytidine triphosphate; Palmityl-CoA; Dihydroxyacetone phosphate; Cytidine monophosphate; NADPH; NADP; hexadec-2-enoyl-CoA; palmitoyl-CoA; hydron; water; phosphate; PA(16:0/16:1(9Z)); CL(12:0/14:1(11Z)/15:1(11Z)/23:1(11Z)); 1-MLCL(0:0/16:0/16:0/16:0); 2-MLCL(16:0/16:0/16:0/0:0); CDP-DG(12:0/14:1(11Z)); CDP-DG(15:1(11Z)/23:1(11Z)); PA(12:0/14:1(11Z)); PGP(16:0/16:0); PG(16:0/16:0); Glycerone phosphate